# Terpenoid backbone biosynthesis - Arthrobacter sp. ATA002
KEGG pathway arta00900
Organism: Arthrobacter sp. ATA002 (Prokaryotes > Bacteria > Actinomycetota > Arthrobacter)
Projected from a reference pathway through KEGG orthologs, so not all of it need apply to this organism.
Only part of this genome's gene assignments is listed here.
Class: Metabolism > Metabolism of terpenoids and polyketides

[C10-C20 isoprenoid biosynthesis, bacteria (module M00364, complete in this genome)]
Step 1: Dimethylallyl diphosphate + Isopentenyl diphosphate => Geranyl diphosphate. Dimethylallyl diphosphate + Isopentenyl diphosphate <=> Diphosphate + Geranyl diphosphate (R01658, EC 2.5.1.1). Catalysed by geranylgeranyl diphosphate synthase, type II: OL239_04315.
Step 2: Geranyl diphosphate + Isopentenyl diphosphate => trans,trans-Farnesyl diphosphate. Geranyl diphosphate + Isopentenyl diphosphate <=> Diphosphate + trans,trans-Farnesyl diphosphate (R02003, EC 2.5.1.10). Catalysed by geranylgeranyl diphosphate synthase, type II: OL239_04315.
Step 3: trans,trans-Farnesyl diphosphate + Isopentenyl diphosphate => Geranylgeranyl diphosphate. trans,trans-Farnesyl diphosphate + Isopentenyl diphosphate <=> Diphosphate + Geranylgeranyl diphosphate (R02061, EC 2.5.1.29). Catalysed by geranylgeranyl diphosphate synthase, type II: OL239_04315.

[C5 isoprenoid biosynthesis, non-mevalonate pathway (module M00096, partly present)]
Step 1: D-Glyceraldehyde 3-phosphate + Pyruvate <=> 1-Deoxy-D-xylulose 5-phosphate. Reaction R05636.
Step 2: 1-Deoxy-D-xylulose 5-phosphate => 2-C-Methyl-D-erythritol 4-phosphate. 2-C-Methyl-D-erythritol 4-phosphate + NADP+ <=> 1-Deoxy-D-xylulose 5-phosphate + NADPH + H+ (R05688, EC 1.1.1.267). Catalysed by 1-deoxy-D-xylulose-5-phosphate reductoisomerase: dxr (OL239_14190).
Step 3: 2-C-Methyl-D-erythritol 4-phosphate => 4-(Cytidine 5'-diphospho)-2-C-methyl-D-erythritol. 2-C-Methyl-D-erythritol 4-phosphate + CTP <=> 4-(Cytidine 5'-diphospho)-2-C-methyl-D-erythritol + Diphosphate (R05633, EC 2.7.7.60). Catalysed by 2-C-methyl-D-erythritol 4-phosphate cytidylyltransferase: ispD (OL239_18120).
Step 4: 4-(Cytidine 5'-diphospho)-2-C-methyl-D-erythritol => 2-Phospho-4-(cytidine 5'-diphospho)-2-C-methyl-D-erythritol. Reaction R05634.
Step 5: 2-Phospho-4-(cytidine 5'-diphospho)-2-C-methyl-D-erythritol => 2-C-Methyl-D-erythritol 2,4-cyclodiphosphate. 2-Phospho-4-(cytidine 5'-diphospho)-2-C-methyl-D-erythritol <=> 2-C-Methyl-D-erythritol 2,4-cyclodiphosphate + CMP (R05637, EC 4.6.1.12). Catalysed by 2-C-methyl-D-erythritol 2,4-cyclodiphosphate synthase: ispF (OL239_18115).
Step 6: 2-C-Methyl-D-erythritol 2,4-cyclodiphosphate => 1-Hydroxy-2-methyl-2-butenyl 4-diphosphate. 2-C-Methyl-D-erythritol 2,4-cyclodiphosphate + 2 Reduced ferredoxin <=> 1-Hydroxy-2-methyl-2-butenyl 4-diphosphate + H2O + 2 Oxidized ferredoxin (R08689, EC 1.17.7.1). Catalysed by (E)-4-hydroxy-3-methylbut-2-enyl-diphosphate synthase: ispG (OL239_14165). Alternatively: 1-Hydroxy-2-methyl-2-butenyl 4-diphosphate + H2O + Oxidized flavodoxin <=> 2-C-Methyl-D-erythritol 2,4-cyclodiphosphate + Reduced flavodoxin (R10859, EC 1.17.7.3). Catalysed by (E)-4-hydroxy-3-methylbut-2-enyl-diphosphate synthase: ispG.
Step 7: 1-Hydroxy-2-methyl-2-butenyl 4-diphosphate => Isopentenyl diphosphate. Reaction R05884.
Step 8: Isopentenyl diphosphate <=> Dimethylallyl diphosphate (R01123, EC 5.3.3.2). Catalysed by isopentenyl-diphosphate Delta-isomerase: idi (OL239_04310).

[Modules complete in this genome]
* C10-C20 isoprenoid biosynthesis, bacteria (M00364)
